449673.7 (emmamglass/ProbioticsAndWomensHealth): Streptomycin biosynthesis
Organism: Bacteroides stercoris ATCC 43183
8 reactions and 13 genes.
The model file names no subsystems; reactions are grouped by the subsystem or pathway that their identifiers have in BiGG, VMH, KEGG or MetaCyc, so a group may be only a fragment of its pathway.
Gene identifiers with a prefix, such as boa:Bovatus_04860, appear to be sequence matches in KEGG and can belong to other species.

- ATP + D-Glucose ⇌ ADP + H+ + D-glucose-6-phosphate in the cytosol. Hexokinase (EC 2.7.1.1, 2.7.1.2), encoded by boa:Bovatus_04860 or bhl:Bache_0065 or myl:C3E77_01360 or bis:DXK01_002035 or amt:Amet_4121.
- Glucose-1-phosphate + TTP ⇌ PPi + dTDPglucose in the cytosol. Dttp:Alpha-D-Glucose-1-Phosphate Thymidylyltransferase (EC 2.7.7.24), encoded by bcel:BcellWH2_01451.
- dTDPglucose → dTDP-4-oxo-6-deoxy-D-glucose + H2O in the cytosol. Dtdp-Glucose 4,6-Dehydratase (EC 4.2.1.46), encoded by bun:Bun01g_37300 or fsu:Fisuc_0990.
- dTDP-4-oxo-6-deoxy-D-glucose ⇌ dTDP-4-oxo-L-rhamnose in the cytosol. dTDP-4-dehydro-6-deoxy-D-glucose 3,5-epimerase (EC 5.1.3.13), encoded by bhl:Bache_2332.
- NADPH + dTDP-4-oxo-L-rhamnose + H+ ⇌ NADP + dTDP-rhamnose in the cytosol. Dtdp-4-Dehydrorhamnose Reductase (EC 1.1.1.133), encoded by bhl:Bache_3093.
- 6-O-phosphonato-alpha-D-glucopyranose → Inositol 3-phosphate in the cytosol. 1D-myo-inositol-3-phosphate lyase (isomerizing) (EC 5.5.1.4), encoded by bhl:Bache_2980.
- Inositol 3-phosphate + H2O → Phosphate + L-Inositol in the cytosol. Myo-Inositol-1(Or 4)-Monophosphatase (EC 3.1.3.25), encoded by bhan:CGC63_07745.
- L-Inositol + NAD ⇌ 2-Inosose + NADH + H+ in the cytosol. myo-Inositol:NAD+ 2-oxidoreductase (EC 1.1.1.18), encoded by cdx:CDES_00995.